One subsystem of BiGGr 562_61702, a genome-scale metabolic model of Escherichia coli (genome 562.61702): 5 reactions and 4 genes.
The model file names no subsystems; reactions are grouped by the subsystem or pathway that their identifiers have in BiGG, VMH, KEGG or MetaCyc, so a group may be only a fragment of its pathway.

reaction | equation | compartment | EC | gene rule | PMID
glycerate kinase | ATP(4-) + D-glycerate → 3-phosphonato-D-glycerate(3-) + ADP(3-) + hydron | cytosol | 2.7.1.31 | HBOKIJIA_01076 | -
glyoxalate carboligase | 2 glyoxylate + hydron → 2-hydroxy-3-oxopropanoate + CO2 | cytosol | 4.1.1.47 | HBOKIJIA_01070 | -
Glycolate dehydrogenase (NAD) | glyoxylate + hydron + NADH(2-) → glycolate + NAD(1-) | cytosol | 1.1.1.26, 1.1.1.29, 1.1.1.79 | HBOKIJIA_04287 or HBOKIJIA_01648 | -
Glycolate dehydrogenase (NADP) | glyoxylate + hydron + NADPH(4-) → glycolate + NADP(3-) | cytosol | 1.1.1.79 | HBOKIJIA_01648 or HBOKIJIA_04287 | -
Dehydroglycine Hydratase | dehydroglycinate + H2O + hydron → glyoxylate + ammonium | cytosol | - | none (spontaneous) | -

Genes: HBOKIJIA_01070, HBOKIJIA_04287, HBOKIJIA_01648, HBOKIJIA_01076

Subsystem: Glyoxylate Metabolism